C_symbiosum (DriesClose/Validation-PaRMMoSaHN): L-threonine degradation I
Organism: an organism or community that the file does not name
4 reactions and 6 genes.

1. L-serine ammonia-lyase (rxn00165_c0), EC 4.3.1.17, 4.2.1.13
   L-Serine -> Pyruvate + NH3  (cytosol)
   Genes: NOEMGP_02440 and NOEMGP_02445

2. propanoyl-CoA:phosphate propanoyltransferase (rxn00670_c0), EC 2.3.1.222
   Phosphate + Propionyl-CoA <-> CoA + Propionyl phosphate  (cytosol)
   Genes: NOEMGP_01585 or NOEMGP_12025

3. L-threonine ammonia-lyase (2-oxobutanoate-forming) (rxn00737_c0), EC 4.3.1.19, 4.2.1.16
   L-Threonine -> NH3 + 2-Oxobutyrate  (cytosol)
   Genes: NOEMGP_01650

4. ATP:branched-chain-fatty-acid 1-phosphotransferase (rxn02812_c0), EC 2.7.2.7, 2.7.2.1, 2.7.2.15, 2.7.2.14
   H+ + ATP + Isobutyrate <-> ADP + 2-Methylpropionyl phosphate  (cytosol)
   Genes: NOEMGP_01590

Genes: NOEMGP_02440, NOEMGP_02445, NOEMGP_01585, NOEMGP_12025, NOEMGP_01650, NOEMGP_01590